# Cardiolipin Biosynthesis CL(11:0/18:2(9Z,11Z)/i-21:0/i-21:0) (SMP0185359)

Organism: Homo sapiens
Category: Metabolite Pathway / Metabolic

## Description
Cardiolipin (CL) is an important component of the inner mitochondrial membrane where it constitutes about 20% of the total lipid composition. It is essential for the optimal function of numerous enzymes that are involved in mitochondrial energy metabolism (Wikipedia). Cardiolipin biosynthesis occurs mainly in the mitochondria, but there also exists an alternative synthesis route for CDP-diacylglycerol that takes place in the endoplasmic reticulum. This second route may supplement this pathway. All membrane-localized enzymes are coloured dark green in the image. First, dihydroxyacetone phosphate (or glycerone phosphate) from glycolysis is used by the cytosolic enzyme glycerol-3-phosphate dehydrogenase [NAD(+)] to synthesize sn-glycerol 3-phosphate. Second, the mitochondrial outer membrane enzyme glycerol-3-phosphate acyltransferase esterifies an acyl-group to the sn-1 position of sn-glycerol 3-phosphate to form 1-acyl-sn-glycerol 3-phosphate (lysophosphatidic acid or LPA). Third, the enzyme 1-acyl-sn-glycerol-3-phosphate acyltransferase converts LPA into phosphatidic acid (PA or 1,2-diacyl-sn-glycerol 3-phosphate) by esterifying an acyl-group to the sn-2 position of the glycerol backbone. PA is then transferred to the inner mitochondrial membrane to continue cardiolipin synthesis. Fourth, magnesium-dependent phosphatidate cytidylyltransferase catalyzes the conversion of PA into CDP-diacylglycerol. Fifth, CDP-diacylglycerol--glycerol-3-phosphate 3-phosphatidyltransferase synthesizes phosphatidylglycerophosphate (PGP). Sixth, phosphatidylglycerophosphatase and protein-tyrosine phosphatase dephosphorylates PGP to form phosphatidylglycerol (PG). Last, cardiolipin synthase catalyzes the synthesis of cardiolipin by transferring a phosphatidyl group from a second CDP-diacylglycerol to PG. It requires a divalent metal cation cofactor.

## Reactions among these elements
1. Dihydroxyacetone phosphate + NADH => Glycerol 3-phosphate + NAD; catalysed by Glycerol-3-phosphate dehydrogenase [NAD(+)], cytoplasmic (GPD1)

## Proteins
Glycerol-3-phosphate dehydrogenase [NAD(+)], cytoplasmic (GPD1, P21695); 1-Acyl-sn-glycerol-3-phosphate acyltransferase epsilon (AGPAT5, Q9NUQ2); Phosphatidate cytidylyltransferase 2 (CDS2, O95674); CDP-diacylglycerol--glycerol-3-phosphate 3-phosphatidyltransferase, mitochondrial (PGS1, Q32NB8); Phosphatidylglycerophosphatase and protein-tyrosine phosphatase 1 (PTPMT1, Q8WUK0); Cardiolipin synthase (CRLS1, Q9UJA2); Glycerol-3-phosphate acyltransferase

## Genes in the diagram
GPAM

## Metabolites
(9Z,11Z)-Octadecadienoyl-CoA; CDP-DG(i-21:0/i-21:0); Coenzyme A; Cytidine monophosphate; Cytidine triphosphate; Dihydroxyacetone phosphate; Glycerol 3-phosphate; Hydrogen Ion; NAD; NADH; PG(16:0/16:0); Phosphate; Pyrophosphate; Undecanoyl-CoA; Water

## References
PMID 16678169, PMID 21173190, PMID 22409430, PMID 16460752, PMID 24549054, PMID 7772607, PMID 14702039, PMID 17974005